Transport in Saccharomyces cerevisiae S288C (part 3 of 40)
Subsystem of modelSCE_Inulinase (edkerk/pcSecYeastSpecies), a genome-scale metabolic model of Saccharomyces cerevisiae S288C. It holds 9745 reactions and 290 genes.
The model file names no subsystems; reactions are grouped by the subsystem or pathway that their identifiers have in BiGG, VMH, KEGG or MetaCyc, so a group may be only a fragment of its pathway.

556. L-isoleucine transport
   H+ [vacuole] + L-isoleucine [vacuole] -> H+ [cytoplasm] + L-isoleucine [cytoplasm]
   Genes: AVT4

557. mannan transport
   mannan [cytoplasm] <-> mannan [endoplasmic reticulum]

558. MIPC transport
   mannosylinositol phosphorylceramide A (C24) [Golgi] <-> mannosylinositol phosphorylceramide A (C24) [endoplasmic reticulum]

559. MIPC transport
   mannosylinositol phosphorylceramide B (C24) [Golgi] <-> mannosylinositol phosphorylceramide B (C24) [endoplasmic reticulum]

560. MIPC transport
   mannosylinositol phosphorylceramide B' (C24) [Golgi] <-> mannosylinositol phosphorylceramide B' (C24) [endoplasmic reticulum]

561. MIPC transport
   mannosylinositol phosphorylceramide C (C24) [Golgi] <-> mannosylinositol phosphorylceramide C (C24) [endoplasmic reticulum]

562. MIPC transport
   mannosylinositol phosphorylceramide D (C24) [Golgi] <-> mannosylinositol phosphorylceramide D (C24) [endoplasmic reticulum]

563. MIPC transport
   mannosylinositol phosphorylceramide A (C26) [Golgi] <-> mannosylinositol phosphorylceramide A (C26) [endoplasmic reticulum]

564. MIPC transport
   mannosylinositol phosphorylceramide B (C26) [Golgi] <-> mannosylinositol phosphorylceramide B (C26) [endoplasmic reticulum]

565. MIPC transport
   mannosylinositol phosphorylceramide B' (C26) [Golgi] <-> mannosylinositol phosphorylceramide B' (C26) [endoplasmic reticulum]

566. MIPC transport
   mannosylinositol phosphorylceramide C (C26) [Golgi] <-> mannosylinositol phosphorylceramide C (C26) [endoplasmic reticulum]

567. MIPC transport
   mannosylinositol phosphorylceramide D (C26) [Golgi] <-> mannosylinositol phosphorylceramide D (C26) [endoplasmic reticulum]

568. NADPH transport
   NADPH [cytoplasm] <-> NADPH [endoplasmic reticulum]

569. NH3 transport
   ammonium [cytoplasm] <-> ammonium [mitochondrion]

570. nicotinamide diffusion
   nicotinamide [cytoplasm] <-> nicotinamide [nucleus]

571. NMN transport
   NMN [extracellular] -> NMN [cytoplasm]

572. NMN transport
   NMN [cytoplasm] <-> NMN [nucleus]

573. NMN transport
   NMN [cytoplasm] <-> NMN [peroxisome]

574. O2 transport
   oxygen [cytoplasm] <-> oxygen [endoplasmic reticulum]

575. O2 transport
   oxygen [cytoplasm] <-> oxygen [mitochondrion]

576. O2 transport
   oxygen [extracellular] <-> oxygen [cytoplasm]

577. O2 transport
   oxygen [cytoplasm] <-> oxygen [peroxisome]

578. octadecanoate (n-C18:0) transport
   stearate [extracellular] <-> stearate [cytoplasm]

579. octadecanoate (n-C18:0) transport
   stearate [cytoplasm] -> stearate [peroxisome]
   Genes: PXA2 and PXA1

580. octadecanoate (n-C18:0) transport
   stearate [peroxisome] -> stearate [cytoplasm]
   Genes: PXA2 and PXA1

581. stearate transport, cytoplasm-ER membrane
   stearate [cytoplasm] <-> stearate [endoplasmic reticulum membrane]

582. octadecanoate (n-C18:0) transport, cytoplasm-lipid particle
   stearate [cytoplasm] <-> stearate [lipid particle]

583. stearate transport, cell envelope-cytoplasm
   stearate [cell envelope] <-> stearate [cytoplasm]

584. stearate transport, mitochondrial membrane-cytoplasm
   stearate [mitochondrial membrane] <-> stearate [cytoplasm]

585. oxaloacetate transport
   oxaloacetate [cytoplasm] <-> oxaloacetate [extracellular]

586. oxidized glutathione uniport
   glutathione disulfide [extracellular] -> glutathione disulfide [cytoplasm]
   Genes: OPT1

587. transport GSSG from c to er
   glutathione disulfide [cytoplasm] <-> glutathione disulfide [endoplasmic reticulum]

588. oxidized thioredoxin transport
   TRX1 disulphide [cytoplasm] <-> TRX1 disulphide [peroxisome]

589. palmitoyl-CoA transport
   palmitoyl-CoA [cytoplasm] <-> palmitoyl-CoA [endoplasmic reticulum]

590. panthetheine 4'-phosphate transport
   pantetheine 4'-phosphate [cytoplasm] <-> pantetheine 4'-phosphate [mitochondrion]

591. PAP uniport
   adenosine 3',5'-bismonophosphate [extracellular] <-> adenosine 3',5'-bismonophosphate [cytoplasm]

592. adenosine 3',5'-bisphosphate transport
   adenosine 3',5'-bismonophosphate [cytoplasm] -> adenosine 3',5'-bismonophosphate [mitochondrion]
   Genes: MRX21

593. adenosine 3',5'-bisphosphate transport
   adenosine 3',5'-bismonophosphate [mitochondrion] -> adenosine 3',5'-bismonophosphate [cytoplasm]
   Genes: MRX21

594. phenylacetaldehyde transport
   phenylacetaldehyde [cytoplasm] <-> phenylacetaldehyde [extracellular]

595. phenylacetaldehyde transport
   phenylacetaldehyde [cytoplasm] <-> phenylacetaldehyde [mitochondrion]

596. phosphate transport
   phosphate [cytoplasm] -> phosphate [vacuole]
   Genes: PHO91

597. phosphate transport
   phosphate [vacuole] -> phosphate [cytoplasm]
   Genes: PHO91

598. protoporphyrinogen IX transport
   protoporphyrinogen [cytoplasm] <-> protoporphyrinogen [mitochondrion]

599. PRPP transport
   PRPP [cytoplasm] <-> PRPP [mitochondrion]

600. pyrophosphate transport
   diphosphate [cytoplasm] <-> diphosphate [mitochondrion]

601. quinolinate transport
   quinolinate [cytoplasm] <-> quinolinate [mitochondrion]

602. reduced thioredoxin transport
   TRX1 [cytoplasm] <-> TRX1 [peroxisome]

603. riboflavin transport
   riboflavin [extracellular] -> riboflavin [cytoplasm]
   Genes: MCH5

604. riboflavin transport
   riboflavin [cytoplasm] -> riboflavin [mitochondrion]

605. ribose transporter
   D-ribose [extracellular] -> D-ribose [cytoplasm]
   Genes: HXT7

606. ribose transporter
   D-ribose [extracellular] -> D-ribose [cytoplasm]
   Genes: HXT4

607. squalene transport
   squalene [cytoplasm] <-> squalene [endoplasmic reticulum]

608. squalene-2,3-epoxide transport
   (S)-2,3-epoxysqualene [endoplasmic reticulum] <-> (S)-2,3-epoxysqualene [cytoplasm]

609. succinate transport
   succinate [extracellular] <-> succinate [cytoplasm]

610. succinate transport
   phosphate [mitochondrion] + succinate [cytoplasm] -> phosphate [cytoplasm] + succinate [mitochondrion]
   Genes: DIC1

611. succinate-fumarate transport
   fumarate [mitochondrion] + succinate [cytoplasm] -> fumarate [cytoplasm] + succinate [mitochondrion]
   Genes: SFC1

612. thymidine transport
   thymidine [extracellular] <-> thymidine [cytoplasm]

613. tryptophol transport
   tryptophol [cytoplasm] <-> tryptophol [extracellular]

614. tryptophol transport
   tryptophol [cytoplasm] <-> tryptophol [mitochondrion]

615. water diffusion
   H2O [cytoplasm] -> H2O [endoplasmic reticulum]
   Genes: AQY2

616. water diffusion
   H2O [endoplasmic reticulum] -> H2O [cytoplasm]
   Genes: AQY2

617. water diffusion
   H2O [cytoplasm] -> H2O [endoplasmic reticulum]
   Genes: AQY1

618. water diffusion
   H2O [endoplasmic reticulum] -> H2O [cytoplasm]
   Genes: AQY1

619. water diffusion
   H2O [cytoplasm] <-> H2O [Golgi]

620. water diffusion
   H2O [cytoplasm] <-> H2O [mitochondrion]

621. water diffusion
   H2O [cytoplasm] <-> H2O [nucleus]

622. water diffusion
   H2O [cytoplasm] <-> H2O [peroxisome]

623. water diffusion
   H2O [cytoplasm] <-> H2O [vacuole]

624. xanthine transport
   9H-xanthine [extracellular] <-> 9H-xanthine [cytoplasm]

625. xanthosine transport
   xanthosine [extracellular] -> xanthosine [cytoplasm]

626. coenzyme A: cytoplasm to LP
   CoA [cytoplasm] <-> CoA [lipid particle]

627. proton leak
   H+ [cytoplasm] -> H+ [mitochondrion]

628. 14-demethyllanosterol transport
   14-demethyllanosterol [extracellular] <-> 14-demethyllanosterol [cytoplasm]

629. ergosta-5,7,22,24(28)-tetraen-3beta-ol transport
   ergosta-5,7,22,24(28)-tetraen-3beta-ol [extracellular] <-> ergosta-5,7,22,24(28)-tetraen-3beta-ol [cytoplasm]

630. ergosta-5,6,22,24,(28)-tetraen-3beta-ol transport
   ergosta-5,7,22,24(28)-tetraen-3beta-ol [cytoplasm] <-> ergosta-5,7,22,24(28)-tetraen-3beta-ol [endoplasmic reticulum]

631. octanoate (n-C8:0) transport
   octanoate [extracellular] <-> octanoate [cytoplasm]

632. fatty acid transport
   octanoate [cytoplasm] <-> octanoate [peroxisome]

633. decanoate (n-C10:0) transport
   decanoate [extracellular] <-> decanoate [cytoplasm]

634. fatty acid transport
   decanoate [cytoplasm] <-> decanoate [peroxisome]

635. laurate (n-C12:0) transport
   laurate [extracellular] <-> laurate [cytoplasm]

636. fatty acid transport
   laurate [cytoplasm] -> laurate [peroxisome]
   Genes: PXA2 and PXA1

637. fatty acid transport
   laurate [peroxisome] -> laurate [cytoplasm]
   Genes: PXA2 and PXA1

638. laurate transport, cytoplasm-ER membrane
   laurate [cytoplasm] <-> laurate [endoplasmic reticulum membrane]

639. laurate transport, ER membrane-lipid particle
   laurate [endoplasmic reticulum membrane] <-> laurate [lipid particle]

640. octadecenoate (n-C18:1) transport
   oleate [extracellular] <-> oleate [cytoplasm]

641. octadecenoate (n-C18:1) transport, cytoplasm-peroxisome
   oleate [cytoplasm] -> oleate [peroxisome]
   Genes: PXA2 and PXA1

642. octadecenoate (n-C18:1) transport, cytoplasm-peroxisome
   oleate [peroxisome] -> oleate [cytoplasm]
   Genes: PXA2 and PXA1

643. oleate transport, cytoplasm-ER membrane
   oleate [cytoplasm] <-> oleate [endoplasmic reticulum membrane]

644. oleate transporting out er
   oleate [endoplasmic reticulum] <-> oleate [endoplasmic reticulum membrane]

645. octadecenoate (n-C18:1) transport, cytoplasm-lipid particle
   oleate [cytoplasm] <-> oleate [lipid particle]

646. oleate transport, cell envelope-cytoplasm
   oleate [cell envelope] <-> oleate [cytoplasm]

647. oleate transport
   oleate [cytoplasm] <-> oleate [mitochondrion]

648. fatty acyl-CoA transport via ABC system (C12:0)
   H2O [cytoplasm] + ATP [cytoplasm] + lauroyl-CoA [cytoplasm] -> H+ [cytoplasm] + phosphate [cytoplasm] + ADP [cytoplasm] + lauroyl-CoA [peroxisome]
   Genes: PXA2 and PXA1

649. fatty acyl-CoA transport via ABC system (C14:0)
   H2O [cytoplasm] + ATP [cytoplasm] + myristoyl-CoA [cytoplasm] -> H+ [cytoplasm] + phosphate [cytoplasm] + ADP [cytoplasm] + myristoyl-CoA [peroxisome]
   Genes: PXA2 and PXA1

650. fatty acyl-CoA transport via ABC system (C16:0)
   H2O [cytoplasm] + ATP [cytoplasm] + palmitoyl-CoA [cytoplasm] -> H+ [cytoplasm] + phosphate [cytoplasm] + ADP [cytoplasm] + palmitoyl-CoA [peroxisome]
   Genes: PXA2 and PXA1

651. fatty acyl-CoA transport via ABC system (C16:1)
   H2O [cytoplasm] + ATP [cytoplasm] + palmitoleoyl-CoA(4-) [cytoplasm] -> H+ [cytoplasm] + phosphate [cytoplasm] + ADP [cytoplasm] + palmitoleoyl-CoA(4-) [peroxisome]
   Genes: PXA2 and PXA1

652. fatty acyl-CoA transport via ABC system (C18:0)
   H2O [cytoplasm] + ATP [cytoplasm] + stearoyl-CoA [cytoplasm] -> H+ [cytoplasm] + phosphate [cytoplasm] + ADP [cytoplasm] + stearoyl-CoA [peroxisome]
   Genes: PXA2 and PXA1

653. fatty acyl-CoA transport via ABC system (C18:1)
   H2O [cytoplasm] + ATP [cytoplasm] + oleoyl-CoA [cytoplasm] -> H+ [cytoplasm] + phosphate [cytoplasm] + ADP [cytoplasm] + oleoyl-CoA [peroxisome]
   Genes: PXA2 and PXA1

654. malonyl-CoA transport, cytoplasm-ER membrane
   malonyl-CoA [cytoplasm] <-> malonyl-CoA [endoplasmic reticulum membrane]

655. lauroyl-CoA transport, cytoplasm-ER membrane
   lauroyl-CoA [cytoplasm] <-> lauroyl-CoA [endoplasmic reticulum membrane]

656. myristoyl-CoA transport, cytoplasm-ER membrane
   myristoyl-CoA [cytoplasm] <-> myristoyl-CoA [endoplasmic reticulum membrane]

657. palmitoyl-CoA transport, cytoplasm-ER membrane
   palmitoyl-CoA [cytoplasm] <-> palmitoyl-CoA [endoplasmic reticulum membrane]

658. palmitoleoyl-CoA transport, cytoplasm-ER membrane
   palmitoleoyl-CoA(4-) [cytoplasm] <-> palmitoleoyl-CoA(4-) [endoplasmic reticulum membrane]

659. stearoyl-CoA transport, cytoplasm-ER membrane
   stearoyl-CoA [cytoplasm] <-> stearoyl-CoA [endoplasmic reticulum membrane]

660. oleoyl-CoA transport, cytoplasm-ER membrane
   oleoyl-CoA [cytoplasm] <-> oleoyl-CoA [endoplasmic reticulum membrane]

661. H+ transport, cytoplasm-ER membrane
   H+ [cytoplasm] <-> H+ [endoplasmic reticulum membrane]

662. H2O transport, cytoplasm-ER membrane
   H2O [cytoplasm] -> H2O [endoplasmic reticulum membrane]
   Genes: AQY2

663. H2O transport, cytoplasm-ER membrane
   H2O [endoplasmic reticulum membrane] -> H2O [cytoplasm]
   Genes: AQY2

664. H2O transport, cytoplasm-ER membrane
   H2O [cytoplasm] -> H2O [endoplasmic reticulum membrane]
   Genes: AQY1

665. H2O transport, cytoplasm-ER membrane
   H2O [endoplasmic reticulum membrane] -> H2O [cytoplasm]
   Genes: AQY1

666. CO2 transport, cytoplasm-ER membrane
   CO2 [cytoplasm] <-> CO2 [endoplasmic reticulum membrane]

667. coenzyme A transport, cytoplasm-ER membrane
   CoA [cytoplasm] <-> CoA [endoplasmic reticulum membrane]

668. NADPH transport, cytoplasm-ER membrane
   NADPH [cytoplasm] <-> NADPH [endoplasmic reticulum membrane]

669. O2 transport, cytoplasm-ER membrane
   oxygen [cytoplasm] <-> oxygen [endoplasmic reticulum membrane]

670. NADH transport, cytoplasm-ER membrane
   NADH [cytoplasm] <-> NADH [endoplasmic reticulum membrane]

671. NAD transport, cytoplasm-ER membrane
   NAD [cytoplasm] <-> NAD [endoplasmic reticulum membrane]

672. glycerol 3-phosphate transport, cytoplasm-ER membrane
   glycerol 3-phosphate [cytoplasm] <-> glycerol 3-phosphate [endoplasmic reticulum membrane]

673. diphosphate transport, cytoplasm-ER membrane
   diphosphate [cytoplasm] <-> diphosphate [endoplasmic reticulum membrane]

674. phosphate transport, cytoplasm-ER membrane
   phosphate [cytoplasm] <-> phosphate [endoplasmic reticulum membrane]

675. CDP transport, cytoplasm-ER membrane
   CDP [cytoplasm] <-> CDP [endoplasmic reticulum membrane]

676. CMP transport, cytoplasm-ER membrane
   CMP [cytoplasm] <-> CMP [endoplasmic reticulum membrane]

677. CDP-ethanolamine transport, cytoplasm-ER membrane
   CDP-ethanolamine [cytoplasm] <-> CDP-ethanolamine [endoplasmic reticulum membrane]

678. CDP-choline transport, cytoplasm-ER membrane
   CDP-choline [cytoplasm] <-> CDP-choline [endoplasmic reticulum membrane]

679. ATP transport, cytoplasm-ER membrane
   ATP [cytoplasm] <-> ATP [endoplasmic reticulum membrane]

680. AMP transport, cytoplasm-ER membrane
   AMP [cytoplasm] <-> AMP [endoplasmic reticulum membrane]

681. 1-phosphatidyl-1D-myo-inositol (1-16:0, 2-16:1) transport, cytoplasm-ER membrane
   1-phosphatidyl-1D-myo-inositol (1-16:0, 2-16:1) [cytoplasm] <-> 1-phosphatidyl-1D-myo-inositol (1-16:0, 2-16:1) [endoplasmic reticulum membrane]

682. 1-phosphatidyl-1D-myo-inositol (1-16:0, 2-16:1) transport, ER membrane-Golgi membrane
   1-phosphatidyl-1D-myo-inositol (1-16:0, 2-16:1) [endoplasmic reticulum membrane] <-> 1-phosphatidyl-1D-myo-inositol (1-16:0, 2-16:1) [Golgi membrane]

683. inositolphosphotransferase (PI (1-16:0, 2-16:1) MIPC-A (C24))
   mannosylinositol phosphorylceramide A (C24) [Golgi] + 1-phosphatidyl-1D-myo-inositol (1-16:0, 2-16:1) [Golgi membrane] -> inositol phosphomannosylinositol phosphoceramide A (C24) [Golgi] + diglyceride (1-16:0, 2-16:1) [Golgi membrane]
   Genes: IPT1

684. inositol phosphomannosylinositol phosphoceramide A (C24) [Golgi] SLIME rxn
   inositol phosphomannosylinositol phosphoceramide A (C24) [Golgi] -> 0.284483 C18:0 chain [cytoplasm] + 0.368644 C24:0 chain [cytoplasm] + 1.29853 inositol phosphomannosylinositol phosphoceramide backbone [Golgi]

685. inositol phosphomannosylinositol phosphoceramide transport
   inositol phosphomannosylinositol phosphoceramide backbone [Golgi] -> inositol phosphomannosylinositol phosphoceramide backbone [cytoplasm]

686. M(IP)2C transport
   inositol phosphomannosylinositol phosphoceramide A (C24) [Golgi] <-> inositol phosphomannosylinositol phosphoceramide A (C24) [endoplasmic reticulum]

687. inositolphosphotransferase (PI (1-16:0, 2-16:1) MIPC-A (C26))
   mannosylinositol phosphorylceramide A (C26) [Golgi] + 1-phosphatidyl-1D-myo-inositol (1-16:0, 2-16:1) [Golgi membrane] -> inositol phosphomannosylinositol phosphoceramide A (C26) [Golgi] + diglyceride (1-16:0, 2-16:1) [Golgi membrane]
   Genes: IPT1

688. inositol phosphomannosylinositol phosphoceramide A (C26) [Golgi] SLIME rxn
   inositol phosphomannosylinositol phosphoceramide A (C26) [Golgi] -> 0.284483 C18:0 chain [cytoplasm] + 0.396698 C26:0 chain [cytoplasm] + 1.32658 inositol phosphomannosylinositol phosphoceramide backbone [Golgi]

689. M(IP)2C transport
   inositol phosphomannosylinositol phosphoceramide A (C26) [Golgi] <-> inositol phosphomannosylinositol phosphoceramide A (C26) [endoplasmic reticulum]

690. inositolphosphotransferase (PI (1-16:0, 2-16:1) MIPC-B' (C24))
   mannosylinositol phosphorylceramide B' (C24) [Golgi] + 1-phosphatidyl-1D-myo-inositol (1-16:0, 2-16:1) [Golgi membrane] -> inositol phosphomannosylinositol phosphoceramide B' (C24) [Golgi] + diglyceride (1-16:0, 2-16:1) [Golgi membrane]
   Genes: IPT1

691. inositol phosphomannosylinositol phosphoceramide B' (C24) [Golgi] SLIME rxn
   inositol phosphomannosylinositol phosphoceramide B' (C24) [Golgi] -> 0.284483 C18:0 chain [cytoplasm] + 0.368644 C24:0 chain [cytoplasm] + 1.31453 inositol phosphomannosylinositol phosphoceramide backbone [Golgi]

692. M(IP)2C transport
   inositol phosphomannosylinositol phosphoceramide B' (C24) [Golgi] <-> inositol phosphomannosylinositol phosphoceramide B' (C24) [endoplasmic reticulum]

693. inositolphosphotransferase (PI (1-16:0, 2-16:1) MIPC-B' (C26))
   mannosylinositol phosphorylceramide B' (C26) [Golgi] + 1-phosphatidyl-1D-myo-inositol (1-16:0, 2-16:1) [Golgi membrane] -> inositol phosphomannosylinositol phosphoceramide B' (C26) [Golgi] + diglyceride (1-16:0, 2-16:1) [Golgi membrane]
   Genes: IPT1

694. inositol phosphomannosylinositol phosphoceramide B' (C26) [Golgi] SLIME rxn
   inositol phosphomannosylinositol phosphoceramide B' (C26) [Golgi] -> 0.284483 C18:0 chain [cytoplasm] + 0.396698 C26:0 chain [cytoplasm] + 1.34258 inositol phosphomannosylinositol phosphoceramide backbone [Golgi]

695. M(IP)2C transport
   inositol phosphomannosylinositol phosphoceramide B' (C26) [Golgi] <-> inositol phosphomannosylinositol phosphoceramide B' (C26) [endoplasmic reticulum]

696. inositolphosphotransferase (PI (1-16:0, 2-16:1) MIPC-B (C24))
   mannosylinositol phosphorylceramide B (C24) [Golgi] + 1-phosphatidyl-1D-myo-inositol (1-16:0, 2-16:1) [Golgi membrane] -> inositol phosphomannosylinositol phosphoceramide B (C24) [Golgi] + diglyceride (1-16:0, 2-16:1) [Golgi membrane]
   Genes: IPT1

697. inositol phosphomannosylinositol phosphoceramide B (C24) [Golgi] SLIME rxn
   inositol phosphomannosylinositol phosphoceramide B (C24) [Golgi] -> 0.284483 C18:0 chain [cytoplasm] + 0.368644 C24:0 chain [cytoplasm] + 1.31453 inositol phosphomannosylinositol phosphoceramide backbone [Golgi]

698. M(IP)2C transport
   inositol phosphomannosylinositol phosphoceramide B (C24) [Golgi] <-> inositol phosphomannosylinositol phosphoceramide B (C24) [endoplasmic reticulum]

699. inositolphosphotransferase (PI (1-16:0, 2-16:1) MIPC-B (C26))
   mannosylinositol phosphorylceramide B (C26) [Golgi] + 1-phosphatidyl-1D-myo-inositol (1-16:0, 2-16:1) [Golgi membrane] -> inositol phosphomannosylinositol phosphoceramide B (C26) [Golgi] + diglyceride (1-16:0, 2-16:1) [Golgi membrane]
   Genes: IPT1

700. inositol phosphomannosylinositol phosphoceramide B (C26) [Golgi] SLIME rxn
   inositol phosphomannosylinositol phosphoceramide B (C26) [Golgi] -> 0.284483 C18:0 chain [cytoplasm] + 0.396698 C26:0 chain [cytoplasm] + 1.34258 inositol phosphomannosylinositol phosphoceramide backbone [Golgi]

701. M(IP)2C transport
   inositol phosphomannosylinositol phosphoceramide B (C26) [Golgi] <-> inositol phosphomannosylinositol phosphoceramide B (C26) [endoplasmic reticulum]

702. inositolphosphotransferase (PI (1-16:0, 2-16:1) MIPC-C (C24))
   mannosylinositol phosphorylceramide C (C24) [Golgi] + 1-phosphatidyl-1D-myo-inositol (1-16:0, 2-16:1) [Golgi membrane] -> inositol phosphomannosylinositol phosphoceramide C (C24) [Golgi] + diglyceride (1-16:0, 2-16:1) [Golgi membrane]
   Genes: IPT1

703. inositol phosphomannosylinositol phosphoceramide C (C24) [Golgi] SLIME rxn
   inositol phosphomannosylinositol phosphoceramide C (C24) [Golgi] -> 0.284483 C18:0 chain [cytoplasm] + 0.368644 C24:0 chain [cytoplasm] + 1.33053 inositol phosphomannosylinositol phosphoceramide backbone [Golgi]

704. M(IP)2C transport
   inositol phosphomannosylinositol phosphoceramide C (C24) [Golgi] <-> inositol phosphomannosylinositol phosphoceramide C (C24) [endoplasmic reticulum]

705. inositolphosphotransferase (PI (1-16:0, 2-16:1) MIPC-C (C26))
   mannosylinositol phosphorylceramide C (C26) [Golgi] + 1-phosphatidyl-1D-myo-inositol (1-16:0, 2-16:1) [Golgi membrane] -> inositol phosphomannosylinositol phosphoceramide C (C26) [Golgi] + diglyceride (1-16:0, 2-16:1) [Golgi membrane]
   Genes: IPT1

706. inositol phosphomannosylinositol phosphoceramide C (C26) [Golgi] SLIME rxn
   inositol phosphomannosylinositol phosphoceramide C (C26) [Golgi] -> 0.284483 C18:0 chain [cytoplasm] + 0.396698 C26:0 chain [cytoplasm] + 1.35858 inositol phosphomannosylinositol phosphoceramide backbone [Golgi]

707. M(IP)2C transport
   inositol phosphomannosylinositol phosphoceramide C (C26) [Golgi] <-> inositol phosphomannosylinositol phosphoceramide C (C26) [endoplasmic reticulum]

708. inositolphosphotransferase (PI (1-16:0, 2-16:1) MIPC-D (C24))
   mannosylinositol phosphorylceramide D (C24) [Golgi] + 1-phosphatidyl-1D-myo-inositol (1-16:0, 2-16:1) [Golgi membrane] -> inositol phosphomannosylinositol phosphoceramide D (C24) [Golgi] + diglyceride (1-16:0, 2-16:1) [Golgi membrane]
   Genes: IPT1

709. inositol phosphomannosylinositol phosphoceramide D (C24) [Golgi] SLIME rxn
   inositol phosphomannosylinositol phosphoceramide D (C24) [Golgi] -> 0.284483 C18:0 chain [cytoplasm] + 0.368644 C24:0 chain [cytoplasm] + 1.34653 inositol phosphomannosylinositol phosphoceramide backbone [Golgi]

710. M(IP)2C transport
   inositol phosphomannosylinositol phosphoceramide D (C24) [Golgi] <-> inositol phosphomannosylinositol phosphoceramide D (C24) [endoplasmic reticulum]

711. inositolphosphotransferase (PI (1-16:0, 2-16:1) MIPC-D (C26))
   mannosylinositol phosphorylceramide D (C26) [Golgi] + 1-phosphatidyl-1D-myo-inositol (1-16:0, 2-16:1) [Golgi membrane] -> inositol phosphomannosylinositol phosphoceramide D (C26) [Golgi] + diglyceride (1-16:0, 2-16:1) [Golgi membrane]
   Genes: IPT1

712. inositol phosphomannosylinositol phosphoceramide D (C26) [Golgi] SLIME rxn
   inositol phosphomannosylinositol phosphoceramide D (C26) [Golgi] -> 0.284483 C18:0 chain [cytoplasm] + 0.396698 C26:0 chain [cytoplasm] + 1.37458 inositol phosphomannosylinositol phosphoceramide backbone [Golgi]

713. M(IP)2C transport
   inositol phosphomannosylinositol phosphoceramide D (C26) [Golgi] <-> inositol phosphomannosylinositol phosphoceramide D (C26) [endoplasmic reticulum]

714. IPC synthase (PI (1-16:0, 2-16:1) ceramide-1 (C24))
   ceramide-1 (C24) [Golgi] + 1-phosphatidyl-1D-myo-inositol (1-16:0, 2-16:1) [Golgi membrane] -> inositol-P-ceramide A (C24) [Golgi] + diglyceride (1-16:0, 2-16:1) [Golgi membrane]
   Genes: KEI1 and AUR1

715. inositol-P-ceramide A (C24) [Golgi] SLIME rxn
   inositol-P-ceramide A (C24) [Golgi] -> 0.894264 inositol-P-ceramide backbone [Golgi] + 0.284483 C18:0 chain [cytoplasm] + 0.368644 C24:0 chain [cytoplasm]

716. IPC transport
   inositol-P-ceramide A (C24) [Golgi] <-> inositol-P-ceramide A (C24) [endoplasmic reticulum]

717. IPC synthase (PI (1-16:0, 2-16:1) ceramide-1 (C26))
   ceramide-1 (C26) [Golgi] + 1-phosphatidyl-1D-myo-inositol (1-16:0, 2-16:1) [Golgi membrane] -> inositol-P-ceramide A (C26) [Golgi] + diglyceride (1-16:0, 2-16:1) [Golgi membrane]
   Genes: KEI1 and AUR1

718. inositol-P-ceramide A (C26) [Golgi] SLIME rxn
   inositol-P-ceramide A (C26) [Golgi] -> 0.922318 inositol-P-ceramide backbone [Golgi] + 0.284483 C18:0 chain [cytoplasm] + 0.396698 C26:0 chain [cytoplasm]

719. IPC transport
   inositol-P-ceramide A (C26) [Golgi] <-> inositol-P-ceramide A (C26) [endoplasmic reticulum]

720. IPC synthase (PI (1-16:0, 2-16:1) ceramide-2 (C24))
   ceramide-2 (C24) [Golgi] + 1-phosphatidyl-1D-myo-inositol (1-16:0, 2-16:1) [Golgi membrane] -> inositol-P-ceramide B (C24) [Golgi] + diglyceride (1-16:0, 2-16:1) [Golgi membrane]
   Genes: KEI1 and AUR1

721. inositol-P-ceramide B (C24) [Golgi] SLIME rxn
   inositol-P-ceramide B (C24) [Golgi] -> 0.910264 inositol-P-ceramide backbone [Golgi] + 0.284483 C18:0 chain [cytoplasm] + 0.368644 C24:0 chain [cytoplasm]

722. IPC transport
   inositol-P-ceramide B (C24) [Golgi] <-> inositol-P-ceramide B (C24) [endoplasmic reticulum]

723. IPC synthase (PI (1-16:0, 2-16:1) ceramide-2 (C26))
   ceramide-2 (C26) [Golgi] + 1-phosphatidyl-1D-myo-inositol (1-16:0, 2-16:1) [Golgi membrane] -> inositol-P-ceramide B (C26) [Golgi] + diglyceride (1-16:0, 2-16:1) [Golgi membrane]
   Genes: KEI1 and AUR1

724. inositol-P-ceramide B (C26) [Golgi] SLIME rxn
   inositol-P-ceramide B (C26) [Golgi] -> 0.938317 inositol-P-ceramide backbone [Golgi] + 0.284483 C18:0 chain [cytoplasm] + 0.396698 C26:0 chain [cytoplasm]

725. IPC transport
   inositol-P-ceramide B (C26) [Golgi] <-> inositol-P-ceramide B (C26) [endoplasmic reticulum]

726. IPC synthase (PI (1-16:0, 2-16:1) ceramide-4 (C24))
   ceramide-4 (C24) [Golgi] + 1-phosphatidyl-1D-myo-inositol (1-16:0, 2-16:1) [Golgi membrane] -> inositol-P-ceramide D (C24) [Golgi] + diglyceride (1-16:0, 2-16:1) [Golgi membrane]
   Genes: KEI1 and AUR1

727. inositol-P-ceramide D (C24) [Golgi] SLIME rxn
   inositol-P-ceramide D (C24) [Golgi] -> 0.942262 inositol-P-ceramide backbone [Golgi] + 0.284483 C18:0 chain [cytoplasm] + 0.368644 C24:0 chain [cytoplasm]

728. IPC transport
   inositol-P-ceramide D (C24) [Golgi] <-> inositol-P-ceramide D (C24) [endoplasmic reticulum]

729. IPC synthase (PI (1-16:0, 2-16:1) ceramide-4 (C26))
   ceramide-4 (C26) [Golgi] + 1-phosphatidyl-1D-myo-inositol (1-16:0, 2-16:1) [Golgi membrane] -> inositol-P-ceramide D (C26) [Golgi] + diglyceride (1-16:0, 2-16:1) [Golgi membrane]
   Genes: KEI1 and AUR1

730. inositol-P-ceramide D (C26) [Golgi] SLIME rxn
   inositol-P-ceramide D (C26) [Golgi] -> 0.970316 inositol-P-ceramide backbone [Golgi] + 0.284483 C18:0 chain [cytoplasm] + 0.396698 C26:0 chain [cytoplasm]

731. IPC transport
   inositol-P-ceramide D (C26) [Golgi] <-> inositol-P-ceramide D (C26) [endoplasmic reticulum]

732. 1-phosphatidyl-1D-myo-inositol (1-16:0, 2-16:1) transport, ER membrane-vacuolar membrane
   1-phosphatidyl-1D-myo-inositol (1-16:0, 2-16:1) [endoplasmic reticulum membrane] <-> 1-phosphatidyl-1D-myo-inositol (1-16:0, 2-16:1) [vacuolar membrane]

733. 1-phosphatidyl-1D-myo-inositol (1-16:0, 2-16:1) transport, ER membrane-cell envelope
   1-phosphatidyl-1D-myo-inositol (1-16:0, 2-16:1) [endoplasmic reticulum membrane] <-> 1-phosphatidyl-1D-myo-inositol (1-16:0, 2-16:1) [cell envelope]

734. 1-phosphatidyl-1D-myo-inositol (1-16:0, 2-16:1) transport, ER membrane-nucleus
   1-phosphatidyl-1D-myo-inositol (1-16:0, 2-16:1) [endoplasmic reticulum membrane] <-> 1-phosphatidyl-1D-myo-inositol (1-16:0, 2-16:1) [nucleus]

735. 1-phosphatidyl-1D-myo-inositol (1-16:1, 2-16:1) transport, cytoplasm-ER membrane
   1-phosphatidyl-1D-myo-inositol (1-16:1, 2-16:1) [cytoplasm] <-> 1-phosphatidyl-1D-myo-inositol (1-16:1, 2-16:1) [endoplasmic reticulum membrane]

736. 1-phosphatidyl-1D-myo-inositol (1-16:1, 2-16:1) transport, ER membrane-Golgi membrane
   1-phosphatidyl-1D-myo-inositol (1-16:1, 2-16:1) [endoplasmic reticulum membrane] <-> 1-phosphatidyl-1D-myo-inositol (1-16:1, 2-16:1) [Golgi membrane]

737. inositolphosphotransferase (PI (1-16:1, 2-16:1) MIPC-A (C24))
   mannosylinositol phosphorylceramide A (C24) [Golgi] + 1-phosphatidyl-1D-myo-inositol (1-16:1, 2-16:1) [Golgi membrane] -> inositol phosphomannosylinositol phosphoceramide A (C24) [Golgi] + diglyceride (1-16:1, 2-16:1) [Golgi membrane]
   Genes: IPT1

738. inositolphosphotransferase (PI (1-16:1, 2-16:1) MIPC-A (C26))
   mannosylinositol phosphorylceramide A (C26) [Golgi] + 1-phosphatidyl-1D-myo-inositol (1-16:1, 2-16:1) [Golgi membrane] -> inositol phosphomannosylinositol phosphoceramide A (C26) [Golgi] + diglyceride (1-16:1, 2-16:1) [Golgi membrane]
   Genes: IPT1

739. inositolphosphotransferase (PI (1-16:1, 2-16:1) MIPC-B' (C24))
   mannosylinositol phosphorylceramide B' (C24) [Golgi] + 1-phosphatidyl-1D-myo-inositol (1-16:1, 2-16:1) [Golgi membrane] -> inositol phosphomannosylinositol phosphoceramide B' (C24) [Golgi] + diglyceride (1-16:1, 2-16:1) [Golgi membrane]
   Genes: IPT1

740. inositolphosphotransferase (PI (1-16:1, 2-16:1) MIPC-B' (C26))
   mannosylinositol phosphorylceramide B' (C26) [Golgi] + 1-phosphatidyl-1D-myo-inositol (1-16:1, 2-16:1) [Golgi membrane] -> inositol phosphomannosylinositol phosphoceramide B' (C26) [Golgi] + diglyceride (1-16:1, 2-16:1) [Golgi membrane]
   Genes: IPT1

741. inositolphosphotransferase (PI (1-16:1, 2-16:1) MIPC-B (C24))
   mannosylinositol phosphorylceramide B (C24) [Golgi] + 1-phosphatidyl-1D-myo-inositol (1-16:1, 2-16:1) [Golgi membrane] -> inositol phosphomannosylinositol phosphoceramide B (C24) [Golgi] + diglyceride (1-16:1, 2-16:1) [Golgi membrane]
   Genes: IPT1

742. inositolphosphotransferase (PI (1-16:1, 2-16:1) MIPC-B (C26))
   mannosylinositol phosphorylceramide B (C26) [Golgi] + 1-phosphatidyl-1D-myo-inositol (1-16:1, 2-16:1) [Golgi membrane] -> inositol phosphomannosylinositol phosphoceramide B (C26) [Golgi] + diglyceride (1-16:1, 2-16:1) [Golgi membrane]
   Genes: IPT1

743. inositolphosphotransferase (PI (1-16:1, 2-16:1) MIPC-C (C24))
   mannosylinositol phosphorylceramide C (C24) [Golgi] + 1-phosphatidyl-1D-myo-inositol (1-16:1, 2-16:1) [Golgi membrane] -> inositol phosphomannosylinositol phosphoceramide C (C24) [Golgi] + diglyceride (1-16:1, 2-16:1) [Golgi membrane]
   Genes: IPT1

744. inositolphosphotransferase (PI (1-16:1, 2-16:1) MIPC-C (C26))
   mannosylinositol phosphorylceramide C (C26) [Golgi] + 1-phosphatidyl-1D-myo-inositol (1-16:1, 2-16:1) [Golgi membrane] -> inositol phosphomannosylinositol phosphoceramide C (C26) [Golgi] + diglyceride (1-16:1, 2-16:1) [Golgi membrane]
   Genes: IPT1

745. inositolphosphotransferase (PI (1-16:1, 2-16:1) MIPC-D (C24))
   mannosylinositol phosphorylceramide D (C24) [Golgi] + 1-phosphatidyl-1D-myo-inositol (1-16:1, 2-16:1) [Golgi membrane] -> inositol phosphomannosylinositol phosphoceramide D (C24) [Golgi] + diglyceride (1-16:1, 2-16:1) [Golgi membrane]
   Genes: IPT1

746. inositolphosphotransferase (PI (1-16:1, 2-16:1) MIPC-D (C26))
   mannosylinositol phosphorylceramide D (C26) [Golgi] + 1-phosphatidyl-1D-myo-inositol (1-16:1, 2-16:1) [Golgi membrane] -> inositol phosphomannosylinositol phosphoceramide D (C26) [Golgi] + diglyceride (1-16:1, 2-16:1) [Golgi membrane]
   Genes: IPT1

747. IPC synthase (PI (1-16:1, 2-16:1) ceramide-1 (C24))
   ceramide-1 (C24) [Golgi] + 1-phosphatidyl-1D-myo-inositol (1-16:1, 2-16:1) [Golgi membrane] -> inositol-P-ceramide A (C24) [Golgi] + diglyceride (1-16:1, 2-16:1) [Golgi membrane]
   Genes: KEI1 and AUR1

748. IPC synthase (PI (1-16:1, 2-16:1) ceramide-1 (C26))
   ceramide-1 (C26) [Golgi] + 1-phosphatidyl-1D-myo-inositol (1-16:1, 2-16:1) [Golgi membrane] -> inositol-P-ceramide A (C26) [Golgi] + diglyceride (1-16:1, 2-16:1) [Golgi membrane]
   Genes: KEI1 and AUR1

749. IPC synthase (PI (1-16:1, 2-16:1) ceramide-2 (C24))
   ceramide-2 (C24) [Golgi] + 1-phosphatidyl-1D-myo-inositol (1-16:1, 2-16:1) [Golgi membrane] -> inositol-P-ceramide B (C24) [Golgi] + diglyceride (1-16:1, 2-16:1) [Golgi membrane]
   Genes: KEI1 and AUR1

750. IPC synthase (PI (1-16:1, 2-16:1) ceramide-2 (C26))
   ceramide-2 (C26) [Golgi] + 1-phosphatidyl-1D-myo-inositol (1-16:1, 2-16:1) [Golgi membrane] -> inositol-P-ceramide B (C26) [Golgi] + diglyceride (1-16:1, 2-16:1) [Golgi membrane]
   Genes: KEI1 and AUR1

751. IPC synthase (PI (1-16:1, 2-16:1) ceramide-4 (C24))
   ceramide-4 (C24) [Golgi] + 1-phosphatidyl-1D-myo-inositol (1-16:1, 2-16:1) [Golgi membrane] -> inositol-P-ceramide D (C24) [Golgi] + diglyceride (1-16:1, 2-16:1) [Golgi membrane]
   Genes: KEI1 and AUR1

752. IPC synthase (PI (1-16:1, 2-16:1) ceramide-4 (C26))
   ceramide-4 (C26) [Golgi] + 1-phosphatidyl-1D-myo-inositol (1-16:1, 2-16:1) [Golgi membrane] -> inositol-P-ceramide D (C26) [Golgi] + diglyceride (1-16:1, 2-16:1) [Golgi membrane]
   Genes: KEI1 and AUR1

753. 1-phosphatidyl-1D-myo-inositol (1-16:1, 2-16:1) transport, ER membrane-vacuolar membrane
   1-phosphatidyl-1D-myo-inositol (1-16:1, 2-16:1) [endoplasmic reticulum membrane] <-> 1-phosphatidyl-1D-myo-inositol (1-16:1, 2-16:1) [vacuolar membrane]

754. 1-phosphatidyl-1D-myo-inositol (1-16:1, 2-16:1) transport, ER membrane-cell envelope
   1-phosphatidyl-1D-myo-inositol (1-16:1, 2-16:1) [endoplasmic reticulum membrane] <-> 1-phosphatidyl-1D-myo-inositol (1-16:1, 2-16:1) [cell envelope]

755. 1-phosphatidyl-1D-myo-inositol (1-16:1, 2-16:1) transport, ER membrane-nucleus
   1-phosphatidyl-1D-myo-inositol (1-16:1, 2-16:1) [endoplasmic reticulum membrane] <-> 1-phosphatidyl-1D-myo-inositol (1-16:1, 2-16:1) [nucleus]

756. 1-phosphatidyl-1D-myo-inositol (1-18:0, 2-16:1) transport, cytoplasm-ER membrane
   1-phosphatidyl-1D-myo-inositol (1-18:0, 2-16:1) [cytoplasm] <-> 1-phosphatidyl-1D-myo-inositol (1-18:0, 2-16:1) [endoplasmic reticulum membrane]

757. 1-phosphatidyl-1D-myo-inositol (1-18:0, 2-16:1) transport, ER membrane-Golgi membrane
   1-phosphatidyl-1D-myo-inositol (1-18:0, 2-16:1) [endoplasmic reticulum membrane] <-> 1-phosphatidyl-1D-myo-inositol (1-18:0, 2-16:1) [Golgi membrane]

758. inositolphosphotransferase (PI (1-18:0, 2-16:1) MIPC-A (C24))
   mannosylinositol phosphorylceramide A (C24) [Golgi] + 1-phosphatidyl-1D-myo-inositol (1-18:0, 2-16:1) [Golgi membrane] -> inositol phosphomannosylinositol phosphoceramide A (C24) [Golgi] + diglyceride (1-18:0, 2-16:1) [Golgi membrane]
   Genes: IPT1

759. inositolphosphotransferase (PI (1-18:0, 2-16:1) MIPC-A (C26))
   mannosylinositol phosphorylceramide A (C26) [Golgi] + 1-phosphatidyl-1D-myo-inositol (1-18:0, 2-16:1) [Golgi membrane] -> inositol phosphomannosylinositol phosphoceramide A (C26) [Golgi] + diglyceride (1-18:0, 2-16:1) [Golgi membrane]
   Genes: IPT1

760. inositolphosphotransferase (PI (1-18:0, 2-16:1) MIPC-B' (C24))
   mannosylinositol phosphorylceramide B' (C24) [Golgi] + 1-phosphatidyl-1D-myo-inositol (1-18:0, 2-16:1) [Golgi membrane] -> inositol phosphomannosylinositol phosphoceramide B' (C24) [Golgi] + diglyceride (1-18:0, 2-16:1) [Golgi membrane]
   Genes: IPT1

761. inositolphosphotransferase (PI (1-18:0, 2-16:1) MIPC-B' (C26))
   mannosylinositol phosphorylceramide B' (C26) [Golgi] + 1-phosphatidyl-1D-myo-inositol (1-18:0, 2-16:1) [Golgi membrane] -> inositol phosphomannosylinositol phosphoceramide B' (C26) [Golgi] + diglyceride (1-18:0, 2-16:1) [Golgi membrane]
   Genes: IPT1

762. inositolphosphotransferase (PI (1-18:0, 2-16:1) MIPC-B (C24))
   mannosylinositol phosphorylceramide B (C24) [Golgi] + 1-phosphatidyl-1D-myo-inositol (1-18:0, 2-16:1) [Golgi membrane] -> inositol phosphomannosylinositol phosphoceramide B (C24) [Golgi] + diglyceride (1-18:0, 2-16:1) [Golgi membrane]
   Genes: IPT1

763. inositolphosphotransferase (PI (1-18:0, 2-16:1) MIPC-B (C26))
   mannosylinositol phosphorylceramide B (C26) [Golgi] + 1-phosphatidyl-1D-myo-inositol (1-18:0, 2-16:1) [Golgi membrane] -> inositol phosphomannosylinositol phosphoceramide B (C26) [Golgi] + diglyceride (1-18:0, 2-16:1) [Golgi membrane]
   Genes: IPT1

764. inositolphosphotransferase (PI (1-18:0, 2-16:1) MIPC-C (C24))
   mannosylinositol phosphorylceramide C (C24) [Golgi] + 1-phosphatidyl-1D-myo-inositol (1-18:0, 2-16:1) [Golgi membrane] -> inositol phosphomannosylinositol phosphoceramide C (C24) [Golgi] + diglyceride (1-18:0, 2-16:1) [Golgi membrane]
   Genes: IPT1

765. inositolphosphotransferase (PI (1-18:0, 2-16:1) MIPC-C (C26))
   mannosylinositol phosphorylceramide C (C26) [Golgi] + 1-phosphatidyl-1D-myo-inositol (1-18:0, 2-16:1) [Golgi membrane] -> inositol phosphomannosylinositol phosphoceramide C (C26) [Golgi] + diglyceride (1-18:0, 2-16:1) [Golgi membrane]
   Genes: IPT1

766. inositolphosphotransferase (PI (1-18:0, 2-16:1) MIPC-D (C24))
   mannosylinositol phosphorylceramide D (C24) [Golgi] + 1-phosphatidyl-1D-myo-inositol (1-18:0, 2-16:1) [Golgi membrane] -> inositol phosphomannosylinositol phosphoceramide D (C24) [Golgi] + diglyceride (1-18:0, 2-16:1) [Golgi membrane]
   Genes: IPT1

767. inositolphosphotransferase (PI (1-18:0, 2-16:1) MIPC-D (C26))
   mannosylinositol phosphorylceramide D (C26) [Golgi] + 1-phosphatidyl-1D-myo-inositol (1-18:0, 2-16:1) [Golgi membrane] -> inositol phosphomannosylinositol phosphoceramide D (C26) [Golgi] + diglyceride (1-18:0, 2-16:1) [Golgi membrane]
   Genes: IPT1

768. IPC synthase (PI (1-18:0, 2-16:1) ceramide-1 (C24))
   ceramide-1 (C24) [Golgi] + 1-phosphatidyl-1D-myo-inositol (1-18:0, 2-16:1) [Golgi membrane] -> inositol-P-ceramide A (C24) [Golgi] + diglyceride (1-18:0, 2-16:1) [Golgi membrane]
   Genes: KEI1 and AUR1

769. IPC synthase (PI (1-18:0, 2-16:1) ceramide-1 (C26))
   ceramide-1 (C26) [Golgi] + 1-phosphatidyl-1D-myo-inositol (1-18:0, 2-16:1) [Golgi membrane] -> inositol-P-ceramide A (C26) [Golgi] + diglyceride (1-18:0, 2-16:1) [Golgi membrane]
   Genes: KEI1 and AUR1

770. IPC synthase (PI (1-18:0, 2-16:1) ceramide-2 (C24))
   ceramide-2 (C24) [Golgi] + 1-phosphatidyl-1D-myo-inositol (1-18:0, 2-16:1) [Golgi membrane] -> inositol-P-ceramide B (C24) [Golgi] + diglyceride (1-18:0, 2-16:1) [Golgi membrane]
   Genes: KEI1 and AUR1

771. IPC synthase (PI (1-18:0, 2-16:1) ceramide-2 (C26))
   ceramide-2 (C26) [Golgi] + 1-phosphatidyl-1D-myo-inositol (1-18:0, 2-16:1) [Golgi membrane] -> inositol-P-ceramide B (C26) [Golgi] + diglyceride (1-18:0, 2-16:1) [Golgi membrane]
   Genes: KEI1 and AUR1